Transport in an organism or community that the file does not name (part 75 of 111)
Subsystem of modelKMX_COL (edkerk/pcSecYeastSpecies), a genome-scale metabolic model of an organism or community that the file does not name. It holds 21465 reactions and 269 genes.
The model file names no subsystems; reactions are grouped by the subsystem or pathway that their identifiers have in BiGG, VMH, KEGG or MetaCyc, so a group may be only a fragment of its pathway.

13363. KLMA_80007_Survaliancecplx formation of misfoled protein_Yos9p_Hrd1p_Hrd3p (KLMA_80007_ERADL_sec_Sbh1p_Sss1p_Ssh1p_Cdc48p_Ubx2p_Ufd1p_Npl4p_complex)
   8 Ubiquitin for Transfer [cytoplasm] + KLMA_80007_misf_G5 [endoplasmic reticulum] => 8 Ubiquitin [cytoplasm] + KLMA 80007 misf G6 [cytoplasm]

13364. KLMA 80007 mature LDSV Arf1p Sec3p Sec5p Sec6p Sec8p Sec10p Sec15p Exo70p Exo84p Sec4p Chc1p Clc1p (KLMA_80007_LDSV_sec_Arf1p_Sec3p_Sec5p_Sec6p_Sec8p_Sec10p_Sec15p_Exo70p_Exo84p_Sec4p_Chc1p_Clc1p_complex)
   H2O [cytoplasm] + GTP [cytoplasm] + KLMA 80007 mature[Golgi] [Golgi] => H+ [cytoplasm] + phosphate [cytoplasm] + GDP [cytoplasm] + KLMA_80007_folding [cell envelope]

13365. r_1318_29_complex_formation
   KLMA_80007_folding [cell envelope] => r 1318 29 complex [cytoplasm]

13366. r_1319_29_fwd_complex_formation
   KLMA_80007_folding [cell envelope] => r 1319 29 fwd complex [cytoplasm]

13367. r_1319_29_rvs_complex_formation
   KLMA_80007_folding [cell envelope] => r 1319 29 rvs complex [cytoplasm]

13368. r_1327_29_complex_formation
   KLMA_80007_folding [cell envelope] => r 1327 29 complex [cytoplasm]

13369. r_1330_29_complex_formation
   KLMA_80007_folding [cell envelope] => r 1330 29 complex [cytoplasm]

13370. r_1332_24_complex_formation
   KLMA_80007_folding [cell envelope] => r 1332 24 complex [cytoplasm]

13371. r_1342_29_complex_formation
   KLMA_80007_folding [cell envelope] => r 1342 29 complex [cytoplasm]

13372. r_1345_23_complex_formation
   KLMA_80007_folding [cell envelope] => r 1345 23 complex [cytoplasm]

13373. r_1354_30_complex_formation
   KLMA_80007_folding [cell envelope] => r 1354 30 complex [cytoplasm]

13374. r_1356_28_complex_formation
   KLMA_80007_folding [cell envelope] => r 1356 28 complex [cytoplasm]

13375. r_1357_31_complex_formation
   KLMA_80007_folding [cell envelope] => r 1357 31 complex [cytoplasm]

13376. r_1361_30_complex_formation
   KLMA_80007_folding [cell envelope] => r 1361 30 complex [cytoplasm]

13377. r_1363_31_complex_formation
   KLMA_80007_folding [cell envelope] => r 1363 31 complex [cytoplasm]

13378. r_1364_29_complex_formation
   KLMA_80007_folding [cell envelope] => r 1364 29 complex [cytoplasm]

13379. r_1365_33_complex_formation
   KLMA_80007_folding [cell envelope] => r 1365 33 complex [cytoplasm]

13380. r_1367_31_complex_formation
   KLMA_80007_folding [cell envelope] => r 1367 31 complex [cytoplasm]

13381. r_1368_29_complex_formation
   KLMA_80007_folding [cell envelope] => r 1368 29 complex [cytoplasm]

13382. r_1369_30_complex_formation
   KLMA_80007_folding [cell envelope] => r 1369 30 complex [cytoplasm]

13383. r_1371_30_complex_formation
   KLMA_80007_folding [cell envelope] => r 1371 30 complex [cytoplasm]

13384. r_1373_30_complex_formation
   KLMA_80007_folding [cell envelope] => r 1373 30 complex [cytoplasm]

13385. r_1374_29_complex_formation
   KLMA_80007_folding [cell envelope] => r 1374 29 complex [cytoplasm]

13386. r_1375_30_complex_formation
   KLMA_80007_folding [cell envelope] => r 1375 30 complex [cytoplasm]

13387. r_1376_29_complex_formation
   KLMA_80007_folding [cell envelope] => r 1376 29 complex [cytoplasm]

13388. r_1377_31_complex_formation
   KLMA_80007_folding [cell envelope] => r 1377 31 complex [cytoplasm]

13389. r_1378_31_complex_formation
   KLMA_80007_folding [cell envelope] => r 1378 31 complex [cytoplasm]

13390. r_1379_30_complex_formation
   KLMA_80007_folding [cell envelope] => r 1379 30 complex [cytoplasm]

13391. r_1394_12_fwd_complex_formation
   KLMA_80007_folding [cell envelope] => r 1394 12 fwd complex [cytoplasm]

13392. r_1394_12_rvs_complex_formation
   KLMA_80007_folding [cell envelope] => r 1394 12 rvs complex [cytoplasm]

13393. r_1401_29_complex_formation
   KLMA_80007_folding [cell envelope] => r 1401 29 complex [cytoplasm]

13394. r_1402_29_complex_formation
   KLMA_80007_folding [cell envelope] => r 1402 29 complex [cytoplasm]

13395. r_1403_29_complex_formation
   KLMA_80007_folding [cell envelope] => r 1403 29 complex [cytoplasm]

13396. r_1559_29_complex_formation
   KLMA_80007_folding [cell envelope] => r 1559 29 complex [cytoplasm]

13397. r_1560_29_complex_formation
   KLMA_80007_folding [cell envelope] => r 1560 29 complex [cytoplasm]

13398. KLMA_80015 Signal peptidase (KLMA_80015_co_translation_TC_sec_SPC_complex)
   H2O [cytoplasm] + KLMA 80015 translocate 3 [cytoplasm] => KLMA_80015 [endoplasmic reticulum] + KLMA_80015_sp [endoplasmic reticulum]

13399. KLMA_80015_ERNG_NG_OSTC_complex ER N-glycosylation (KLMA_80015_ERNG_NG_sec_OSTC_complex)
   3 Glucose(3)Mannose(9)GlucoseNAc(2)-PP-dolichol [endoplasmic reticulum] + KLMA_80015 [endoplasmic reticulum] => 3 dolichyl phosphate[endoplasmic reticulum] + KLMA_80015_G3M9 [endoplasmic reticulum]

13400. KLMA_80015_export sp to cytosol (KLMA_80015_export_sp_to_c)
   KLMA_80015_sp [endoplasmic reticulum] => KLMA 80015 sp [cytoplasm]

13401. KLMA_80015_M9_Survaliancecplx formation of misfoled protein_Yos9p_Hrd1p_Hrd3p (KLMA_80015_ERADL_sec_Sbh1p_Sss1p_Ssh1p_Cdc48p_Ubx2p_Ufd1p_Npl4p_complex)
   8 Ubiquitin for Transfer [cytoplasm] + KLMA_80015_M9_misf_G5 [endoplasmic reticulum] => 8 Ubiquitin [cytoplasm] + KLMA 80015 M9 misf G6 [cytoplasm]

13402. KLMA 80015 M9 ERAD sec Dsk2p Rad23p Png1p Uba1p complex (KLMA_80015_ERAD7A_sec_Dsk2p_Rad23p_Png1p_Uba1p_complex)
   KLMA 80015 M9 misf G6 [cytoplasm] => 6 N-acetyl-alpha-D-glucosamine 1-phosphate [cytoplasm] + 21 D-mannose [endoplasmic reticulum] + KLMA 80015 misfolding [cytoplasm]

13403. KLMA 80015 M8 GNG G4 mature LDSV Arf1p Sec3p Sec5p Sec6p Sec8p Sec10p Sec15p Exo70p Exo84p Sec4p Chc1p Clc1p (KLMA_80015_LDSV_sec_Arf1p_Sec3p_Sec5p_Sec6p_Sec8p_Sec10p_Sec15p_Exo70p_Exo84p_Sec4p_Chc1p_Clc1p_complex)
   H2O [cytoplasm] + GTP [cytoplasm] + KLMA 80015 M8 GNG G4 mature[Golgi] [Golgi] => H+ [cytoplasm] + phosphate [cytoplasm] + GDP [cytoplasm] + KLMA_80015_folding [cell envelope]

13404. r_1394_9_fwd_complex_formation
   KLMA_80015_folding [cell envelope] => r 1394 9 fwd complex [cytoplasm]

13405. r_1394_9_rvs_complex_formation
   KLMA_80015_folding [cell envelope] => r 1394 9 rvs complex [cytoplasm]

13406. r_1396_5_complex_formation
   KLMA_80015_folding [cell envelope] => r 1396 5 complex [cytoplasm]

13407. r_1404_5_complex_formation
   KLMA_80015_folding [cell envelope] => r 1404 5 complex [cytoplasm]

13408. KLMA_80021_Post_translation_PSTA_sec_BIP_NEFS_complex
   20 ATP [cytoplasm] + 20 H2O [cytoplasm] + KLMA 80021 translocate 3 [cytoplasm] => 20 H+ [cytoplasm] + 20 ADP [cytoplasm] + 20 phosphate [cytoplasm] + KLMA_80021 [endoplasmic reticulum]

13409. KLMA_80021_Survaliancecplx formation of misfoled protein_Yos9p_Hrd1p_Hrd3p (KLMA_80021_ERADL_sec_Sbh1p_Sss1p_Ssh1p_Cdc48p_Ubx2p_Ufd1p_Npl4p_complex)
   8 Ubiquitin for Transfer [cytoplasm] + KLMA_80021_misf_G5 [endoplasmic reticulum] => 8 Ubiquitin [cytoplasm] + KLMA 80021 misf G6 [cytoplasm]

13410. KLMA 80021 mature LDSV Arf1p Sec3p Sec5p Sec6p Sec8p Sec10p Sec15p Exo70p Exo84p Sec4p Chc1p Clc1p (KLMA_80021_LDSV_sec_Arf1p_Sec3p_Sec5p_Sec6p_Sec8p_Sec10p_Sec15p_Exo70p_Exo84p_Sec4p_Chc1p_Clc1p_complex)
   H2O [cytoplasm] + GTP [cytoplasm] + KLMA 80021 mature[Golgi] [Golgi] => H+ [cytoplasm] + phosphate [cytoplasm] + GDP [cytoplasm] + KLMA_80021_folding [cell envelope]

13411. r_1218_2_complex_formation
   KLMA_80021_folding [cell envelope] => r 1218 2 complex [cytoplasm]

13412. r_1241_3_complex_formation
   KLMA_80021_folding [cell envelope] => r 1241 3 complex [cytoplasm]

13413. r_1243_4_complex_formation
   KLMA_80021_folding [cell envelope] => r 1243 4 complex [cytoplasm]

13414. r_1256_5_complex_formation
   KLMA_80021_folding [cell envelope] => r 1256 5 complex [cytoplasm]

13415. r_1296_2_complex_formation
   KLMA_80021_folding [cell envelope] => r 1296 2 complex [cytoplasm]

13416. r_1297_4_complex_formation
   KLMA_80021_folding [cell envelope] => r 1297 4 complex [cytoplasm]

13417. Importing KLMA_80028 into m (KLMA_80028_importing_m)
   KLMA 80028 peptide [cytoplasm] => KLMA 80028 peptide [mitochondrion]

13418. export KLMA_80028 subunit from m (KLMA_80028_subunit_export_m)
   KLMA 80028 subunit [mitochondrion] => KLMA 80028 subunit [cytoplasm]

13419. KLMA_80037 Signal peptidase (KLMA_80037_co_translation_TC_sec_SPC_complex)
   H2O [cytoplasm] + KLMA 80037 translocate 3 [cytoplasm] => KLMA_80037 [endoplasmic reticulum] + KLMA_80037_sp [endoplasmic reticulum]

13420. KLMA_80037_OG_EROG_Pmt2p_Pmt5p_Pmt1p_Pmt6p_Pmt4p_Pmt3p_complex ER O-glycosylation (KLMA_80037_OG_EROG_sec_Pmt2p_Pmt5p_Pmt1p_Pmt6p_Pmt4p_Pmt3p_complex)
   2 dolichyl D-mannosyl phosphate [endoplasmic reticulum] + KLMA_80037 [endoplasmic reticulum] => 2 dolichyl phosphate[endoplasmic reticulum] + KLMA_80037_OG_M1 [endoplasmic reticulum]

13421. KLMA_80037_OG_M1_ERNG_NG_OSTC_complex ER N-glycosylation (KLMA_80037_ERNG_NG_sec_OSTC_complex)
   5 Glucose(3)Mannose(9)GlucoseNAc(2)-PP-dolichol [endoplasmic reticulum] + KLMA_80037_OG_M1 [endoplasmic reticulum] => 5 dolichyl phosphate[endoplasmic reticulum] + KLMA_80037_OG_M1_G3M9 [endoplasmic reticulum]

13422. KLMA_80037_export sp to cytosol (KLMA_80037_export_sp_to_c)
   KLMA_80037_sp [endoplasmic reticulum] => KLMA 80037 sp [cytoplasm]

13423. KLMA 80037 OG M1 M9 ERADM sec Sbh1p Sss1p Ssh1p Cdc48p Ubx2p Ufd1p Npl4p complex (KLMA_80037_ERADM_sec_Sbh1p_Sss1p_Ssh1p_Cdc48p_Ubx2p_Ufd1p_Npl4p_complex)
   8 Ubiquitin for Transfer [cytoplasm] + KLMA_80037_OG_M1_M9_misf_G5 [endoplasmic reticulum] => 8 Ubiquitin [cytoplasm] + KLMA 80037 OG M1 M9 misf G6 [cytoplasm]

13424. KLMA 80037 OG M1 M9 ERAD sec Dsk2p Rad23p Png1p Uba1p complex (KLMA_80037_ERAD7A_sec_Dsk2p_Rad23p_Png1p_Uba1p_complex)
   KLMA 80037 OG M1 M9 misf G6 [cytoplasm] => 10 N-acetyl-alpha-D-glucosamine 1-phosphate [cytoplasm] + 37 D-mannose [endoplasmic reticulum] + KLMA 80037 misfolding [cytoplasm]

13425. KLMA 80037 OG M1 M8 GNG G4 GOG G2 mature GLER COPI formation Arf1p Gea1p Gea2p Rer1p Erd2p Cop1p Sec26p Sec27p Sec21p Ret2p Sec28p Ret3p (KLMA_80037_GLER_COPI_formation_sec_Arf1p_Gea1p_Gea2p_Rer1p_Erd2p_Cop1p_Sec26p_Sec27p_Sec21p_Ret2p_Sec28p_Ret3p_complex)
   2 H2O [cytoplasm] + 2 GTP [cytoplasm] + KLMA 80037 OG M1 M8 GNG G4 GOG G2 mature[Golgi] [Golgi] => 2 H+ [cytoplasm] + 2 phosphate [cytoplasm] + 2 GDP [cytoplasm] + KLMA 80037 OG M1 M8 GNG G4 GOG G2 mature COPI G1 [cytoplasm]

13426. KLMA 80037 OG M1 M8 GNG G4 GOG G2 mature GLER COPI uncoating and fission Rer1p Ret2p Cop1p Sec27p Sec21p Bet1p (KLMA_80037_GLER_COPI_uncoating_and_fission_sec_Rer1p_Ret2p_Cop1p_Sec27p_Sec21p_Bet1p_complex)
   KLMA 80037 OG M1 M8 GNG G4 GOG G2 mature COPI G1 [cytoplasm] => KLMA_80037_mature [endoplasmic reticulum]

13427. KLMA_80037_OG_M1_M8_GNG_G4_GOG_G2_mature_GLER3_final demand (KLMA_80037_GLER3_Final_demand)
   KLMA_80037_mature [endoplasmic reticulum] => KLMA_80037_folding [endoplasmic reticulum membrane]

13428. r_0866_fwd_complex_formation
   KLMA_80037_folding [endoplasmic reticulum membrane] => r 0866 fwd complex [cytoplasm]

13429. r_0866_rvs_complex_formation
   KLMA_80037_folding [endoplasmic reticulum membrane] => r 0866 rvs complex [cytoplasm]

13430. KLMA_80045 Signal peptidase (KLMA_80045_co_translation_TC_sec_SPC_complex)
   H2O [cytoplasm] + KLMA 80045 translocate 3 [cytoplasm] => KLMA_80045 [endoplasmic reticulum] + KLMA_80045_sp [endoplasmic reticulum]

13431. KLMA_80045_export sp to cytosol (KLMA_80045_export_sp_to_c)
   KLMA_80045_sp [endoplasmic reticulum] => KLMA 80045 sp [cytoplasm]

13432. KLMA_80045_Survaliancecplx formation of misfoled protein_Yos9p_Hrd1p_Hrd3p (KLMA_80045_ERADL_sec_Sbh1p_Sss1p_Ssh1p_Cdc48p_Ubx2p_Ufd1p_Npl4p_complex)
   8 Ubiquitin for Transfer [cytoplasm] + KLMA_80045_misf_G5 [endoplasmic reticulum] => 8 Ubiquitin [cytoplasm] + KLMA 80045 misf G6 [cytoplasm]

13433. KLMA 80045 mature GLER COPI formation Arf1p Gea1p Gea2p Rer1p Erd2p Cop1p Sec26p Sec27p Sec21p Ret2p Sec28p Ret3p (KLMA_80045_GLER_COPI_formation_sec_Arf1p_Gea1p_Gea2p_Rer1p_Erd2p_Cop1p_Sec26p_Sec27p_Sec21p_Ret2p_Sec28p_Ret3p_complex)
   2 H2O [cytoplasm] + 2 GTP [cytoplasm] + KLMA 80045 mature[Golgi] [Golgi] => 2 H+ [cytoplasm] + 2 phosphate [cytoplasm] + 2 GDP [cytoplasm] + KLMA 80045 mature COPI G1 [cytoplasm]

13434. KLMA 80045 mature GLER COPI uncoating and fission Rer1p Ret2p Cop1p Sec27p Sec21p Bet1p (KLMA_80045_GLER_COPI_uncoating_and_fission_sec_Rer1p_Ret2p_Cop1p_Sec27p_Sec21p_Bet1p_complex)
   KLMA 80045 mature COPI G1 [cytoplasm] => KLMA_80045_mature [endoplasmic reticulum]

13435. KLMA_80049 Signal peptidase (KLMA_80049_co_translation_TC_sec_SPC_complex)
   H2O [cytoplasm] + KLMA 80049 translocate 3 [cytoplasm] => KLMA_80049 [endoplasmic reticulum] + KLMA_80049_sp [endoplasmic reticulum]

13436. KLMA_80049_ERNG_NG_OSTC_complex ER N-glycosylation (KLMA_80049_ERNG_NG_sec_OSTC_complex)
   3 Glucose(3)Mannose(9)GlucoseNAc(2)-PP-dolichol [endoplasmic reticulum] + KLMA_80049 [endoplasmic reticulum] => 3 dolichyl phosphate[endoplasmic reticulum] + KLMA_80049_G3M9 [endoplasmic reticulum]

13437. KLMA_80049_export sp to cytosol (KLMA_80049_export_sp_to_c)
   KLMA_80049_sp [endoplasmic reticulum] => KLMA 80049 sp [cytoplasm]

13438. KLMA 80049 M9 ERADM sec Sbh1p Sss1p Ssh1p Cdc48p Ubx2p Ufd1p Npl4p complex (KLMA_80049_ERADM_sec_Sbh1p_Sss1p_Ssh1p_Cdc48p_Ubx2p_Ufd1p_Npl4p_complex)
   8 Ubiquitin for Transfer [cytoplasm] + KLMA_80049_M9_misf_G5 [endoplasmic reticulum] => 8 Ubiquitin [cytoplasm] + KLMA 80049 M9 misf G6 [cytoplasm]

13439. KLMA 80049 M9 ERAD sec Dsk2p Rad23p Png1p Uba1p complex (KLMA_80049_ERAD7A_sec_Dsk2p_Rad23p_Png1p_Uba1p_complex)
   KLMA 80049 M9 misf G6 [cytoplasm] => 6 N-acetyl-alpha-D-glucosamine 1-phosphate [cytoplasm] + 21 D-mannose [endoplasmic reticulum] + KLMA 80049 misfolding [cytoplasm]

13440. KLMA 80049 M8 GNG G4 mature GLER COPI formation Arf1p Gea1p Gea2p Rer1p Erd2p Cop1p Sec26p Sec27p Sec21p Ret2p Sec28p Ret3p (KLMA_80049_GLER_COPI_formation_sec_Arf1p_Gea1p_Gea2p_Rer1p_Erd2p_Cop1p_Sec26p_Sec27p_Sec21p_Ret2p_Sec28p_Ret3p_complex)
   2 H2O [cytoplasm] + 2 GTP [cytoplasm] + KLMA 80049 M8 GNG G4 mature[Golgi] [Golgi] => 2 H+ [cytoplasm] + 2 phosphate [cytoplasm] + 2 GDP [cytoplasm] + KLMA 80049 M8 GNG G4 mature COPI G1 [cytoplasm]

13441. KLMA 80049 M8 GNG G4 mature GLER COPI uncoating and fission Rer1p Ret2p Cop1p Sec27p Sec21p Bet1p (KLMA_80049_GLER_COPI_uncoating_and_fission_sec_Rer1p_Ret2p_Cop1p_Sec27p_Sec21p_Bet1p_complex)
   KLMA 80049 M8 GNG G4 mature COPI G1 [cytoplasm] => KLMA_80049_mature [endoplasmic reticulum]

13442. KLMA_80054_Post_translation_PSTA_sec_BIP_NEFS_complex
   14 ATP [cytoplasm] + 14 H2O [cytoplasm] + KLMA 80054 translocate 3 [cytoplasm] => 14 H+ [cytoplasm] + 14 ADP [cytoplasm] + 14 phosphate [cytoplasm] + KLMA_80054 [endoplasmic reticulum]

13443. KLMA_80054_Survaliancecplx formation of misfoled protein_Yos9p_Hrd1p_Hrd3p (KLMA_80054_ERADL_sec_Sbh1p_Sss1p_Ssh1p_Cdc48p_Ubx2p_Ufd1p_Npl4p_complex)
   8 Ubiquitin for Transfer [cytoplasm] + KLMA_80054_misf_G5 [endoplasmic reticulum] => 8 Ubiquitin [cytoplasm] + KLMA 80054 misf G6 [cytoplasm]

13444. KLMA 80054 mature LDSV Arf1p Sec3p Sec5p Sec6p Sec8p Sec10p Sec15p Exo70p Exo84p Sec4p Chc1p Clc1p (KLMA_80054_LDSV_sec_Arf1p_Sec3p_Sec5p_Sec6p_Sec8p_Sec10p_Sec15p_Exo70p_Exo84p_Sec4p_Chc1p_Clc1p_complex)
   H2O [cytoplasm] + GTP [cytoplasm] + KLMA 80054 mature[Golgi] [Golgi] => H+ [cytoplasm] + phosphate [cytoplasm] + GDP [cytoplasm] + KLMA_80054_folding [cell envelope]

13445. r_1318_16_complex_formation
   KLMA_80054_folding [cell envelope] => r 1318 16 complex [cytoplasm]

13446. r_1319_16_fwd_complex_formation
   KLMA_80054_folding [cell envelope] => r 1319 16 fwd complex [cytoplasm]

13447. r_1319_16_rvs_complex_formation
   KLMA_80054_folding [cell envelope] => r 1319 16 rvs complex [cytoplasm]

13448. r_1322_8_complex_formation
   KLMA_80054_folding [cell envelope] => r 1322 8 complex [cytoplasm]

13449. r_1327_16_complex_formation
   KLMA_80054_folding [cell envelope] => r 1327 16 complex [cytoplasm]

13450. r_1330_16_complex_formation
   KLMA_80054_folding [cell envelope] => r 1330 16 complex [cytoplasm]

13451. r_1332_11_complex_formation
   KLMA_80054_folding [cell envelope] => r 1332 11 complex [cytoplasm]

13452. r_1340_8_complex_formation
   KLMA_80054_folding [cell envelope] => r 1340 8 complex [cytoplasm]

13453. r_1342_16_complex_formation
   KLMA_80054_folding [cell envelope] => r 1342 16 complex [cytoplasm]

13454. r_1345_11_complex_formation
   KLMA_80054_folding [cell envelope] => r 1345 11 complex [cytoplasm]

13455. r_1346_5_fwd_complex_formation
   KLMA_80054_folding [cell envelope] => r 1346 5 fwd complex [cytoplasm]

13456. r_1346_5_rvs_complex_formation
   KLMA_80054_folding [cell envelope] => r 1346 5 rvs complex [cytoplasm]

13457. r_1354_16_complex_formation
   KLMA_80054_folding [cell envelope] => r 1354 16 complex [cytoplasm]

13458. r_1356_14_complex_formation
   KLMA_80054_folding [cell envelope] => r 1356 14 complex [cytoplasm]

13459. r_1357_17_complex_formation
   KLMA_80054_folding [cell envelope] => r 1357 17 complex [cytoplasm]

13460. r_1359_8_complex_formation
   KLMA_80054_folding [cell envelope] => r 1359 8 complex [cytoplasm]

13461. r_1361_16_complex_formation
   KLMA_80054_folding [cell envelope] => r 1361 16 complex [cytoplasm]

13462. r_1362_11_complex_formation
   KLMA_80054_folding [cell envelope] => r 1362 11 complex [cytoplasm]

13463. r_1363_17_complex_formation
   KLMA_80054_folding [cell envelope] => r 1363 17 complex [cytoplasm]

13464. r_1364_16_complex_formation
   KLMA_80054_folding [cell envelope] => r 1364 16 complex [cytoplasm]

13465. r_1365_16_complex_formation
   KLMA_80054_folding [cell envelope] => r 1365 16 complex [cytoplasm]

13466. r_1367_17_complex_formation
   KLMA_80054_folding [cell envelope] => r 1367 17 complex [cytoplasm]

13467. r_1368_14_complex_formation
   KLMA_80054_folding [cell envelope] => r 1368 14 complex [cytoplasm]

13468. r_1369_16_complex_formation
   KLMA_80054_folding [cell envelope] => r 1369 16 complex [cytoplasm]

13469. r_1370_8_complex_formation
   KLMA_80054_folding [cell envelope] => r 1370 8 complex [cytoplasm]

13470. r_1371_16_complex_formation
   KLMA_80054_folding [cell envelope] => r 1371 16 complex [cytoplasm]

13471. r_1373_16_complex_formation
   KLMA_80054_folding [cell envelope] => r 1373 16 complex [cytoplasm]

13472. r_1374_16_complex_formation
   KLMA_80054_folding [cell envelope] => r 1374 16 complex [cytoplasm]

13473. r_1375_16_complex_formation
   KLMA_80054_folding [cell envelope] => r 1375 16 complex [cytoplasm]

13474. r_1376_16_complex_formation
   KLMA_80054_folding [cell envelope] => r 1376 16 complex [cytoplasm]

13475. r_1377_17_complex_formation
   KLMA_80054_folding [cell envelope] => r 1377 17 complex [cytoplasm]

13476. r_1378_17_complex_formation
   KLMA_80054_folding [cell envelope] => r 1378 17 complex [cytoplasm]

13477. r_1379_16_complex_formation
   KLMA_80054_folding [cell envelope] => r 1379 16 complex [cytoplasm]

13478. r_1401_16_complex_formation
   KLMA_80054_folding [cell envelope] => r 1401 16 complex [cytoplasm]

13479. r_1402_16_complex_formation
   KLMA_80054_folding [cell envelope] => r 1402 16 complex [cytoplasm]

13480. r_1403_16_complex_formation
   KLMA_80054_folding [cell envelope] => r 1403 16 complex [cytoplasm]

13481. r_1420_4_fwd_complex_formation
   KLMA_80054_folding [cell envelope] => r 1420 4 fwd complex [cytoplasm]

13482. r_1420_4_rvs_complex_formation
   KLMA_80054_folding [cell envelope] => r 1420 4 rvs complex [cytoplasm]

13483. r_1422_4_fwd_complex_formation
   KLMA_80054_folding [cell envelope] => r 1422 4 fwd complex [cytoplasm]

13484. r_1422_4_rvs_complex_formation
   KLMA_80054_folding [cell envelope] => r 1422 4 rvs complex [cytoplasm]

13485. r_1451_7_fwd_complex_formation
   KLMA_80054_folding [cell envelope] => r 1451 7 fwd complex [cytoplasm]

13486. r_1451_7_rvs_complex_formation
   KLMA_80054_folding [cell envelope] => r 1451 7 rvs complex [cytoplasm]

13487. r_1453_7_fwd_complex_formation
   KLMA_80054_folding [cell envelope] => r 1453 7 fwd complex [cytoplasm]

13488. r_1453_7_rvs_complex_formation
   KLMA_80054_folding [cell envelope] => r 1453 7 rvs complex [cytoplasm]

13489. r_1458_7_fwd_complex_formation
   KLMA_80054_folding [cell envelope] => r 1458 7 fwd complex [cytoplasm]

13490. r_1458_7_rvs_complex_formation
   KLMA_80054_folding [cell envelope] => r 1458 7 rvs complex [cytoplasm]

13491. r_1462_5_fwd_complex_formation
   KLMA_80054_folding [cell envelope] => r 1462 5 fwd complex [cytoplasm]

13492. r_1462_5_rvs_complex_formation
   KLMA_80054_folding [cell envelope] => r 1462 5 rvs complex [cytoplasm]

13493. r_1463_5_fwd_complex_formation
   KLMA_80054_folding [cell envelope] => r 1463 5 fwd complex [cytoplasm]

13494. r_1463_5_rvs_complex_formation
   KLMA_80054_folding [cell envelope] => r 1463 5 rvs complex [cytoplasm]

13495. KLMA_80062 Signal peptidase (KLMA_80062_co_translation_TC_sec_SPC_complex)
   H2O [cytoplasm] + KLMA 80062 translocate 3 [cytoplasm] => KLMA_80062 [endoplasmic reticulum] + KLMA_80062_sp [endoplasmic reticulum]

13496. KLMA_80062_ERNG_NG_OSTC_complex ER N-glycosylation (KLMA_80062_ERNG_NG_sec_OSTC_complex)
   Glucose(3)Mannose(9)GlucoseNAc(2)-PP-dolichol [endoplasmic reticulum] + KLMA_80062 [endoplasmic reticulum] => dolichyl phosphate[endoplasmic reticulum] + KLMA_80062_G3M9 [endoplasmic reticulum]

13497. KLMA_80062_export sp to cytosol (KLMA_80062_export_sp_to_c)
   KLMA_80062_sp [endoplasmic reticulum] => KLMA 80062 sp [cytoplasm]

13498. KLMA 80062 M9 ERADM sec Sbh1p Sss1p Ssh1p Cdc48p Ubx2p Ufd1p Npl4p complex (KLMA_80062_ERADM_sec_Sbh1p_Sss1p_Ssh1p_Cdc48p_Ubx2p_Ufd1p_Npl4p_complex)
   8 Ubiquitin for Transfer [cytoplasm] + KLMA_80062_M9_misf_G5 [endoplasmic reticulum] => 8 Ubiquitin [cytoplasm] + KLMA 80062 M9 misf G6 [cytoplasm]

13499. KLMA 80062 M9 ERAD sec Dsk2p Rad23p Png1p Uba1p complex (KLMA_80062_ERAD7A_sec_Dsk2p_Rad23p_Png1p_Uba1p_complex)
   KLMA 80062 M9 misf G6 [cytoplasm] => 2 N-acetyl-alpha-D-glucosamine 1-phosphate [cytoplasm] + 7 D-mannose [endoplasmic reticulum] + KLMA 80062 misfolding [cytoplasm]

13500. KLMA 80062 M8 GNG G4 mature GLER COPI formation Arf1p Gea1p Gea2p Rer1p Erd2p Cop1p Sec26p Sec27p Sec21p Ret2p Sec28p Ret3p (KLMA_80062_GLER_COPI_formation_sec_Arf1p_Gea1p_Gea2p_Rer1p_Erd2p_Cop1p_Sec26p_Sec27p_Sec21p_Ret2p_Sec28p_Ret3p_complex)
   2 H2O [cytoplasm] + 2 GTP [cytoplasm] + KLMA 80062 M8 GNG G4 mature[Golgi] [Golgi] => 2 H+ [cytoplasm] + 2 phosphate [cytoplasm] + 2 GDP [cytoplasm] + KLMA 80062 M8 GNG G4 mature COPI G1 [cytoplasm]

13501. KLMA 80062 M8 GNG G4 mature GLER COPI uncoating and fission Rer1p Ret2p Cop1p Sec27p Sec21p Bet1p (KLMA_80062_GLER_COPI_uncoating_and_fission_sec_Rer1p_Ret2p_Cop1p_Sec27p_Sec21p_Bet1p_complex)
   KLMA 80062 M8 GNG G4 mature COPI G1 [cytoplasm] => KLMA_80062_mature [endoplasmic reticulum]

13502. KLMA_80063 Signal peptidase (KLMA_80063_co_translation_TC_sec_SPC_complex)
   H2O [cytoplasm] + KLMA 80063 translocate 3 [cytoplasm] => KLMA_80063 [endoplasmic reticulum] + KLMA_80063_sp [endoplasmic reticulum]

13503. KLMA_80063_OG_EROG_Pmt2p_Pmt5p_Pmt1p_Pmt6p_Pmt4p_Pmt3p_complex ER O-glycosylation (KLMA_80063_OG_EROG_sec_Pmt2p_Pmt5p_Pmt1p_Pmt6p_Pmt4p_Pmt3p_complex)
   dolichyl D-mannosyl phosphate [endoplasmic reticulum] + KLMA_80063 [endoplasmic reticulum] => dolichyl phosphate[endoplasmic reticulum] + KLMA_80063_OG_M1 [endoplasmic reticulum]

13504. KLMA_80063_export sp to cytosol (KLMA_80063_export_sp_to_c)
   KLMA_80063_sp [endoplasmic reticulum] => KLMA 80063 sp [cytoplasm]

13505. KLMA 80063 OG M1 ERADM sec Sbh1p Sss1p Ssh1p Cdc48p Ubx2p Ufd1p Npl4p complex (KLMA_80063_ERADM_sec_Sbh1p_Sss1p_Ssh1p_Cdc48p_Ubx2p_Ufd1p_Npl4p_complex)
   8 Ubiquitin for Transfer [cytoplasm] + KLMA_80063_OG_M1_misf_G5 [endoplasmic reticulum] => 8 Ubiquitin [cytoplasm] + KLMA 80063 OG M1 misf G6 [cytoplasm]

13506. KLMA 80063 OG M1 ERAD sec Dsk2p Rad23p Png1p Uba1p complex (KLMA_80063_ERAD7B_sec_Dsk2p_Rad23p_Png1p_Uba1p_complex)
   KLMA 80063 OG M1 misf G6 [cytoplasm] => D-mannose [endoplasmic reticulum] + KLMA 80063 misfolding [cytoplasm]

13507. KLMA 80063 OG M1 GOG G2 mature GLER COPI formation Arf1p Gea1p Gea2p Rer1p Erd2p Cop1p Sec26p Sec27p Sec21p Ret2p Sec28p Ret3p (KLMA_80063_GLER_COPI_formation_sec_Arf1p_Gea1p_Gea2p_Rer1p_Erd2p_Cop1p_Sec26p_Sec27p_Sec21p_Ret2p_Sec28p_Ret3p_complex)
   2 H2O [cytoplasm] + 2 GTP [cytoplasm] + KLMA 80063 OG M1 GOG G2 mature[Golgi] [Golgi] => 2 H+ [cytoplasm] + 2 phosphate [cytoplasm] + 2 GDP [cytoplasm] + KLMA 80063 OG M1 GOG G2 mature COPI G1 [cytoplasm]

13508. KLMA 80063 OG M1 GOG G2 mature GLER COPI uncoating and fission Rer1p Ret2p Cop1p Sec27p Sec21p Bet1p (KLMA_80063_GLER_COPI_uncoating_and_fission_sec_Rer1p_Ret2p_Cop1p_Sec27p_Sec21p_Bet1p_complex)
   KLMA 80063 OG M1 GOG G2 mature COPI G1 [cytoplasm] => KLMA_80063_mature [endoplasmic reticulum]

13509. KLMA_80064 Signal peptidase (KLMA_80064_co_translation_TC_sec_SPC_complex)
   H2O [cytoplasm] + KLMA 80064 translocate 3 [cytoplasm] => KLMA_80064 [endoplasmic reticulum] + KLMA_80064_sp [endoplasmic reticulum]

13510. KLMA_80064_ERNG_NG_OSTC_complex ER N-glycosylation (KLMA_80064_ERNG_NG_sec_OSTC_complex)
   Glucose(3)Mannose(9)GlucoseNAc(2)-PP-dolichol [endoplasmic reticulum] + KLMA_80064 [endoplasmic reticulum] => dolichyl phosphate[endoplasmic reticulum] + KLMA_80064_G3M9 [endoplasmic reticulum]

13511. KLMA_80064_export sp to cytosol (KLMA_80064_export_sp_to_c)
   KLMA_80064_sp [endoplasmic reticulum] => KLMA 80064 sp [cytoplasm]

13512. KLMA 80064 M9 ERADM sec Sbh1p Sss1p Ssh1p Cdc48p Ubx2p Ufd1p Npl4p complex (KLMA_80064_ERADM_sec_Sbh1p_Sss1p_Ssh1p_Cdc48p_Ubx2p_Ufd1p_Npl4p_complex)
   8 Ubiquitin for Transfer [cytoplasm] + KLMA_80064_M9_misf_G5 [endoplasmic reticulum] => 8 Ubiquitin [cytoplasm] + KLMA 80064 M9 misf G6 [cytoplasm]

13513. KLMA 80064 M9 ERAD sec Dsk2p Rad23p Png1p Uba1p complex (KLMA_80064_ERAD7A_sec_Dsk2p_Rad23p_Png1p_Uba1p_complex)
   KLMA 80064 M9 misf G6 [cytoplasm] => 2 N-acetyl-alpha-D-glucosamine 1-phosphate [cytoplasm] + 7 D-mannose [endoplasmic reticulum] + KLMA 80064 misfolding [cytoplasm]

13514. KLMA 80064 M8 GNG G4 mature GLER COPI formation Arf1p Gea1p Gea2p Rer1p Erd2p Cop1p Sec26p Sec27p Sec21p Ret2p Sec28p Ret3p (KLMA_80064_GLER_COPI_formation_sec_Arf1p_Gea1p_Gea2p_Rer1p_Erd2p_Cop1p_Sec26p_Sec27p_Sec21p_Ret2p_Sec28p_Ret3p_complex)
   2 H2O [cytoplasm] + 2 GTP [cytoplasm] + KLMA 80064 M8 GNG G4 mature[Golgi] [Golgi] => 2 H+ [cytoplasm] + 2 phosphate [cytoplasm] + 2 GDP [cytoplasm] + KLMA 80064 M8 GNG G4 mature COPI G1 [cytoplasm]

13515. KLMA 80064 M8 GNG G4 mature GLER COPI uncoating and fission Rer1p Ret2p Cop1p Sec27p Sec21p Bet1p (KLMA_80064_GLER_COPI_uncoating_and_fission_sec_Rer1p_Ret2p_Cop1p_Sec27p_Sec21p_Bet1p_complex)
   KLMA 80064 M8 GNG G4 mature COPI G1 [cytoplasm] => KLMA_80064_mature [endoplasmic reticulum]

13516. KLMA_80068_Post_translation_PSTA_sec_BIP_NEFS_complex
   8 ATP [cytoplasm] + 8 H2O [cytoplasm] + KLMA 80068 translocate 3 [cytoplasm] => 8 H+ [cytoplasm] + 8 ADP [cytoplasm] + 8 phosphate [cytoplasm] + KLMA_80068 [endoplasmic reticulum]

13517. KLMA_80068_Survaliancecplx formation of misfoled protein_Yos9p_Hrd1p_Hrd3p (KLMA_80068_ERADL_sec_Sbh1p_Sss1p_Ssh1p_Cdc48p_Ubx2p_Ufd1p_Npl4p_complex)
   8 Ubiquitin for Transfer [cytoplasm] + KLMA_80068_misf_G5 [endoplasmic reticulum] => 8 Ubiquitin [cytoplasm] + KLMA 80068 misf G6 [cytoplasm]

13518. KLMA 80068 mature LDSV Arf1p Sec3p Sec5p Sec6p Sec8p Sec10p Sec15p Exo70p Exo84p Sec4p Chc1p Clc1p (KLMA_80068_LDSV_sec_Arf1p_Sec3p_Sec5p_Sec6p_Sec8p_Sec10p_Sec15p_Exo70p_Exo84p_Sec4p_Chc1p_Clc1p_complex)
   H2O [cytoplasm] + GTP [cytoplasm] + KLMA 80068 mature[Golgi] [Golgi] => H+ [cytoplasm] + phosphate [cytoplasm] + GDP [cytoplasm] + KLMA_80068_folding [cell envelope]

13519. r_1405_10_fwd_complex_formation
   KLMA_80068_folding [cell envelope] => r 1405 10 fwd complex [cytoplasm]

13520. r_1405_10_rvs_complex_formation
   KLMA_80068_folding [cell envelope] => r 1405 10 rvs complex [cytoplasm]

13521. r_1407_10_fwd_complex_formation
   KLMA_80068_folding [cell envelope] => r 1407 10 fwd complex [cytoplasm]

13522. r_1407_10_rvs_complex_formation
   KLMA_80068_folding [cell envelope] => r 1407 10 rvs complex [cytoplasm]

13523. r_1408_8_fwd_complex_formation
   KLMA_80068_folding [cell envelope] => r 1408 8 fwd complex [cytoplasm]

13524. r_1408_8_rvs_complex_formation
   KLMA_80068_folding [cell envelope] => r 1408 8 rvs complex [cytoplasm]

13525. r_1409_10_fwd_complex_formation
   KLMA_80068_folding [cell envelope] => r 1409 10 fwd complex [cytoplasm]

13526. r_1409_10_rvs_complex_formation
   KLMA_80068_folding [cell envelope] => r 1409 10 rvs complex [cytoplasm]

13527. r_1412_8_fwd_complex_formation
   KLMA_80068_folding [cell envelope] => r 1412 8 fwd complex [cytoplasm]

13528. r_1412_8_rvs_complex_formation
   KLMA_80068_folding [cell envelope] => r 1412 8 rvs complex [cytoplasm]

13529. r_1413_8_fwd_complex_formation
   KLMA_80068_folding [cell envelope] => r 1413 8 fwd complex [cytoplasm]

13530. r_1413_8_rvs_complex_formation
   KLMA_80068_folding [cell envelope] => r 1413 8 rvs complex [cytoplasm]

13531. r_1416_8_fwd_complex_formation
   KLMA_80068_folding [cell envelope] => r 1416 8 fwd complex [cytoplasm]

13532. r_1416_8_rvs_complex_formation
   KLMA_80068_folding [cell envelope] => r 1416 8 rvs complex [cytoplasm]

13533. r_1423_11_fwd_complex_formation
   KLMA_80068_folding [cell envelope] => r 1423 11 fwd complex [cytoplasm]

13534. r_1423_11_rvs_complex_formation
   KLMA_80068_folding [cell envelope] => r 1423 11 rvs complex [cytoplasm]

13535. r_1428_5_fwd_complex_formation
   KLMA_80068_folding [cell envelope] => r 1428 5 fwd complex [cytoplasm]

13536. r_1428_5_rvs_complex_formation
   KLMA_80068_folding [cell envelope] => r 1428 5 rvs complex [cytoplasm]

13537. r_1429_8_fwd_complex_formation
   KLMA_80068_folding [cell envelope] => r 1429 8 fwd complex [cytoplasm]

13538. r_1429_8_rvs_complex_formation
   KLMA_80068_folding [cell envelope] => r 1429 8 rvs complex [cytoplasm]

13539. r_1430_10_fwd_complex_formation
   KLMA_80068_folding [cell envelope] => r 1430 10 fwd complex [cytoplasm]

13540. r_1430_10_rvs_complex_formation
   KLMA_80068_folding [cell envelope] => r 1430 10 rvs complex [cytoplasm]

13541. r_1431_10_fwd_complex_formation
   KLMA_80068_folding [cell envelope] => r 1431 10 fwd complex [cytoplasm]

13542. r_1431_10_rvs_complex_formation
   KLMA_80068_folding [cell envelope] => r 1431 10 rvs complex [cytoplasm]

13543. r_1433_9_fwd_complex_formation
   KLMA_80068_folding [cell envelope] => r 1433 9 fwd complex [cytoplasm]

13544. r_1433_9_rvs_complex_formation
   KLMA_80068_folding [cell envelope] => r 1433 9 rvs complex [cytoplasm]

13545. r_1437_9_fwd_complex_formation
   KLMA_80068_folding [cell envelope] => r 1437 9 fwd complex [cytoplasm]

13546. r_1437_9_rvs_complex_formation
   KLMA_80068_folding [cell envelope] => r 1437 9 rvs complex [cytoplasm]

13547. r_1438_5_fwd_complex_formation
   KLMA_80068_folding [cell envelope] => r 1438 5 fwd complex [cytoplasm]

13548. r_1438_5_rvs_complex_formation
   KLMA_80068_folding [cell envelope] => r 1438 5 rvs complex [cytoplasm]

13549. r_1439_4_fwd_complex_formation
   KLMA_80068_folding [cell envelope] => r 1439 4 fwd complex [cytoplasm]

13550. r_1439_4_rvs_complex_formation
   KLMA_80068_folding [cell envelope] => r 1439 4 rvs complex [cytoplasm]

13551. r_1440_4_fwd_complex_formation
   KLMA_80068_folding [cell envelope] => r 1440 4 fwd complex [cytoplasm]

13552. r_1440_4_rvs_complex_formation
   KLMA_80068_folding [cell envelope] => r 1440 4 rvs complex [cytoplasm]

13553. r_1442_10_fwd_complex_formation
   KLMA_80068_folding [cell envelope] => r 1442 10 fwd complex [cytoplasm]

13554. r_1442_10_rvs_complex_formation
   KLMA_80068_folding [cell envelope] => r 1442 10 rvs complex [cytoplasm]

13555. r_1450_3_fwd_complex_formation
   KLMA_80068_folding [cell envelope] => r 1450 3 fwd complex [cytoplasm]

13556. r_1450_3_rvs_complex_formation
   KLMA_80068_folding [cell envelope] => r 1450 3 rvs complex [cytoplasm]

13557. r_1452_26_fwd_complex_formation
   KLMA_80068_folding [cell envelope] => r 1452 26 fwd complex [cytoplasm]

13558. r_1452_26_rvs_complex_formation
   KLMA_80068_folding [cell envelope] => r 1452 26 rvs complex [cytoplasm]

13559. r_1455_22_fwd_complex_formation
   KLMA_80068_folding [cell envelope] => r 1455 22 fwd complex [cytoplasm]

13560. r_1455_22_rvs_complex_formation
   KLMA_80068_folding [cell envelope] => r 1455 22 rvs complex [cytoplasm]

13561. r_1460_30_fwd_complex_formation
   KLMA_80068_folding [cell envelope] => r 1460 30 fwd complex [cytoplasm]

13562. r_1460_30_rvs_complex_formation
   KLMA_80068_folding [cell envelope] => r 1460 30 rvs complex [cytoplasm]

13563. r_1464_31_fwd_complex_formation
   KLMA_80068_folding [cell envelope] => r 1464 31 fwd complex [cytoplasm]

13564. r_1464_31_rvs_complex_formation
   KLMA_80068_folding [cell envelope] => r 1464 31 rvs complex [cytoplasm]

13565. r_1466_10_fwd_complex_formation
   KLMA_80068_folding [cell envelope] => r 1466 10 fwd complex [cytoplasm]

13566. r_1466_10_rvs_complex_formation
   KLMA_80068_folding [cell envelope] => r 1466 10 rvs complex [cytoplasm]

13567. r_1467_23_fwd_complex_formation
   KLMA_80068_folding [cell envelope] => r 1467 23 fwd complex [cytoplasm]

13568. r_1467_23_rvs_complex_formation
   KLMA_80068_folding [cell envelope] => r 1467 23 rvs complex [cytoplasm]

13569. KLMA_80071 Signal peptidase (KLMA_80071_co_translation_TC_sec_SPC_complex)
   H2O [cytoplasm] + KLMA 80071 translocate 3 [cytoplasm] => KLMA_80071 [endoplasmic reticulum] + KLMA_80071_sp [endoplasmic reticulum]

13570. KLMA_80071_OG_EROG_Pmt2p_Pmt5p_Pmt1p_Pmt6p_Pmt4p_Pmt3p_complex ER O-glycosylation (KLMA_80071_OG_EROG_sec_Pmt2p_Pmt5p_Pmt1p_Pmt6p_Pmt4p_Pmt3p_complex)
   2 dolichyl D-mannosyl phosphate [endoplasmic reticulum] + KLMA_80071 [endoplasmic reticulum] => 2 dolichyl phosphate[endoplasmic reticulum] + KLMA_80071_OG_M1 [endoplasmic reticulum]

13571. KLMA_80071_OG_M1_ERNG_NG_OSTC_complex ER N-glycosylation (KLMA_80071_ERNG_NG_sec_OSTC_complex)
   5 Glucose(3)Mannose(9)GlucoseNAc(2)-PP-dolichol [endoplasmic reticulum] + KLMA_80071_OG_M1 [endoplasmic reticulum] => 5 dolichyl phosphate[endoplasmic reticulum] + KLMA_80071_OG_M1_G3M9 [endoplasmic reticulum]

13572. KLMA_80071_export sp to cytosol (KLMA_80071_export_sp_to_c)
   KLMA_80071_sp [endoplasmic reticulum] => KLMA 80071 sp [cytoplasm]

13573. KLMA_80071_OG_M1_M9_Survaliancecplx formation of misfoled protein_Yos9p_Hrd1p_Hrd3p (KLMA_80071_ERADL_sec_Sbh1p_Sss1p_Ssh1p_Cdc48p_Ubx2p_Ufd1p_Npl4p_complex)
   8 Ubiquitin for Transfer [cytoplasm] + KLMA_80071_OG_M1_M9_misf_G5 [endoplasmic reticulum] => 8 Ubiquitin [cytoplasm] + KLMA 80071 OG M1 M9 misf G6 [cytoplasm]

13574. KLMA 80071 OG M1 M9 ERAD sec Dsk2p Rad23p Png1p Uba1p complex (KLMA_80071_ERAD7A_sec_Dsk2p_Rad23p_Png1p_Uba1p_complex)
   KLMA 80071 OG M1 M9 misf G6 [cytoplasm] => 10 N-acetyl-alpha-D-glucosamine 1-phosphate [cytoplasm] + 37 D-mannose [endoplasmic reticulum] + KLMA 80071 misfolding [cytoplasm]

13575. KLMA 80071 OG M1 M8 GNG G4 GOG G2 mature LDSV Arf1p Sec3p Sec5p Sec6p Sec8p Sec10p Sec15p Exo70p Exo84p Sec4p Chc1p Clc1p (KLMA_80071_LDSV_sec_Arf1p_Sec3p_Sec5p_Sec6p_Sec8p_Sec10p_Sec15p_Exo70p_Exo84p_Sec4p_Chc1p_Clc1p_complex)
   H2O [cytoplasm] + GTP [cytoplasm] + KLMA 80071 OG M1 M8 GNG G4 GOG G2 mature[Golgi] [Golgi] => H+ [cytoplasm] + phosphate [cytoplasm] + GDP [cytoplasm] + KLMA_80071_folding [cell envelope]

13576. r_1415_8_fwd_complex_formation
   KLMA_80071_folding [cell envelope] => r 1415 8 fwd complex [cytoplasm]

13577. r_1415_8_rvs_complex_formation
   KLMA_80071_folding [cell envelope] => r 1415 8 rvs complex [cytoplasm]

13578. r_1425_5_fwd_complex_formation
   KLMA_80071_folding [cell envelope] => r 1425 5 fwd complex [cytoplasm]

13579. r_1425_5_rvs_complex_formation
   KLMA_80071_folding [cell envelope] => r 1425 5 rvs complex [cytoplasm]

13580. r_1435_8_fwd_complex_formation
   KLMA_80071_folding [cell envelope] => r 1435 8 fwd complex [cytoplasm]

13581. r_1435_8_rvs_complex_formation
   KLMA_80071_folding [cell envelope] => r 1435 8 rvs complex [cytoplasm]

13582. r_1436_8_fwd_complex_formation
   KLMA_80071_folding [cell envelope] => r 1436 8 fwd complex [cytoplasm]

13583. r_1436_8_rvs_complex_formation
   KLMA_80071_folding [cell envelope] => r 1436 8 rvs complex [cytoplasm]

13584. r_1441_8_fwd_complex_formation
   KLMA_80071_folding [cell envelope] => r 1441 8 fwd complex [cytoplasm]

13585. r_1441_8_rvs_complex_formation
   KLMA_80071_folding [cell envelope] => r 1441 8 rvs complex [cytoplasm]

13586. r_1452_5_fwd_complex_formation
   KLMA_80071_folding [cell envelope] => r 1452 5 fwd complex [cytoplasm]

13587. r_1452_5_rvs_complex_formation
   KLMA_80071_folding [cell envelope] => r 1452 5 rvs complex [cytoplasm]

13588. r_1453_8_fwd_complex_formation
   KLMA_80071_folding [cell envelope] => r 1453 8 fwd complex [cytoplasm]

13589. r_1453_8_rvs_complex_formation
   KLMA_80071_folding [cell envelope] => r 1453 8 rvs complex [cytoplasm]

13590. r_1455_4_fwd_complex_formation
   KLMA_80071_folding [cell envelope] => r 1455 4 fwd complex [cytoplasm]

13591. r_1455_4_rvs_complex_formation
   KLMA_80071_folding [cell envelope] => r 1455 4 rvs complex [cytoplasm]

13592. r_1457_4_fwd_complex_formation
   KLMA_80071_folding [cell envelope] => r 1457 4 fwd complex [cytoplasm]

13593. r_1457_4_rvs_complex_formation
   KLMA_80071_folding [cell envelope] => r 1457 4 rvs complex [cytoplasm]

13594. r_1458_8_fwd_complex_formation
   KLMA_80071_folding [cell envelope] => r 1458 8 fwd complex [cytoplasm]

13595. r_1458_8_rvs_complex_formation
   KLMA_80071_folding [cell envelope] => r 1458 8 rvs complex [cytoplasm]

13596. r_1459_8_fwd_complex_formation
   KLMA_80071_folding [cell envelope] => r 1459 8 fwd complex [cytoplasm]

13597. r_1459_8_rvs_complex_formation
   KLMA_80071_folding [cell envelope] => r 1459 8 rvs complex [cytoplasm]

13598. r_1460_9_fwd_complex_formation
   KLMA_80071_folding [cell envelope] => r 1460 9 fwd complex [cytoplasm]